Terpenoid backbone biosynthesis in an organism or community that the file does not name
Subsystem of bin31.mdl (vicru93/Community-scale-metabolic-modelling-in-AD), a genome-scale metabolic model of an organism or community that the file does not name. It holds 12 reactions and 12 genes.
The model file names no subsystems; reactions are grouped by the subsystem or pathway that their identifiers have in BiGG, VMH, KEGG or MetaCyc, so a group may be only a fragment of its pathway.

- NADPH + H+ + 1-Hydroxy-2-methyl-2-butenyl 4-diphosphate -> H2O + NADP + DMAPP in the cytosol. dimethyallyl diphosphate:NADP+ oxidoreductase (EC 1.17.1.2), encoded by bin31_SPAdes_re-assembly_contigs.fa_assembly.RAST.CDS.1098_mRNA and bin31_SPAdes_re-assembly_contigs.fa_assembly.RAST.CDS.1098.
- Isopentenyldiphosphate + DMAPP -> Geranyldiphosphate + PPi + H+ in the cytosol. Dimethylallyl-diphosphate:isopentenyl-diphosphate (EC 2.5.1.1), no gene assigned.
- Isopentenyldiphosphate + Geranyldiphosphate -> PPi + H+ + Farnesyldiphosphate in the cytosol. Geranyl-diphosphate:isopentenyl-diphosphate geranyltrans-transferase (EC 2.5.1.10), no gene assigned.
- Isopentenyldiphosphate + Farnesyldiphosphate -> PPi + H+ + Geranylgeranyl diphosphate in the cytosol. trans,trans-Farnesyl-diphosphate:isopentenyl-diphosphate farnesyltranstransferase (EC 2.5.1.29), encoded by bin31_SPAdes_re-assembly_contigs.fa_assembly.RAST.CDS.2320 and bin31_SPAdes_re-assembly_contigs.fa_assembly.RAST.CDS.2320_mRNA.
- NADP + 2-C-methyl-D-erythritol4-phosphate <-> NADPH + H+ + 1-deoxy-D-xylulose5-phosphate in the cytosol. 1-Deoxy-D-xylulose-5-phosphate isomeroreductase (EC 1.1.1.267), encoded by bin31_SPAdes_re-assembly_contigs.fa_assembly.RAST.CDS.1573_mRNA and bin31_SPAdes_re-assembly_contigs.fa_assembly.RAST.CDS.1573.
- NADH + H+ + 1-Hydroxy-2-methyl-2-butenyl 4-diphosphate -> H2O + NAD + DMAPP in the cytosol. 1-hydroxy-2-methyl-2-(E)-butenyl 4-diphosphate reductase (dmpp) (EC 1.17.1.2), encoded by (bin31_SPAdes_re-assembly_contigs.fa_assembly.RAST.CDS.1098_mRNA and bin31_SPAdes_re-assembly_contigs.fa_assembly.RAST.CDS.1098) or bin31_SPAdes_re-assembly_contigs.fa_assembly.RAST.CDS.1098.
- NADH + H+ + 1-Hydroxy-2-methyl-2-butenyl 4-diphosphate -> H2O + NAD + Isopentenyldiphosphate in the cytosol. isopentenyl-diphosphate:NAD+ oxidoreductase (EC 1.17.1.2), encoded by bin31_SPAdes_re-assembly_contigs.fa_assembly.RAST.CDS.1098_mRNA and bin31_SPAdes_re-assembly_contigs.fa_assembly.RAST.CDS.1098.
- Isopentenyldiphosphate + pendp -> PPi + H+ + all-trans-Hexaprenyl diphosphate in the cytosol. PPTT (EC 2.5.1.-, 2.5.1.33), no gene assigned.
- CTP + 2-C-methyl-D-erythritol4-phosphate -> PPi + 4--cytidine5-diphospho-2-C-methyl-D-erythritol in the cytosol. CTP: 2-C-Methyl-D-erythritol 4-phosphate cytidylyltransferase (EC 2.7.7.60), encoded by bin31_SPAdes_re-assembly_contigs.fa_assembly.RAST.CDS.264_mRNA and bin31_SPAdes_re-assembly_contigs.fa_assembly.RAST.CDS.264.
- ATP + 4--cytidine5-diphospho-2-C-methyl-D-erythritol -> ADP + H+ + 2-phospho-4--cytidine5-diphospho-2-C-methyl-D-erythritol in the cytosol. ATP:4-(Cytidine 5'-diphospho)-2-C-methyl-D-erythritol 2-phosphotransferase (EC 2.7.1.148), encoded by bin31_SPAdes_re-assembly_contigs.fa_assembly.RAST.CDS.253 and bin31_SPAdes_re-assembly_contigs.fa_assembly.RAST.CDS.253_mRNA.
- 2-phospho-4--cytidine5-diphospho-2-C-methyl-D-erythritol <-> CMP + 2-C-methyl-D-erythritol2-4-cyclodiphosphate in the cytosol. 2-Phospho-4-(cytidine 5'-diphospho)-2-C-methyl-D-erythritol CMP-lyase (cyclizing) (EC 4.6.1.12), encoded by bin31_SPAdes_re-assembly_contigs.fa_assembly.RAST.CDS.439 and bin31_SPAdes_re-assembly_contigs.fa_assembly.RAST.CDS.439_mRNA.
- NADPH + H+ + 1-Hydroxy-2-methyl-2-butenyl 4-diphosphate -> H2O + NADP + Isopentenyldiphosphate in the cytosol. isopentenyl-diphosphate:NAD(P)+ oxidoreductase (EC 1.17.1.2), encoded by (bin31_SPAdes_re-assembly_contigs.fa_assembly.RAST.CDS.1098_mRNA and bin31_SPAdes_re-assembly_contigs.fa_assembly.RAST.CDS.1098) or bin31_SPAdes_re-assembly_contigs.fa_assembly.RAST.CDS.1098.